A KEGG organism pathway
Organism: Candidatus Puniceispirillum marinum (Prokaryotes > Bacteria > Alphaproteobacteria > Puniceispirillum)
The steps and any description are KEGG's general ones. This genome's genes are matched to them by orthology.
Only part of this genome's gene assignments is listed here.

## Reactions
* Sulfate => Adenylyl sulfate. ATP + Sulfate <=> Diphosphate + Adenylyl sulfate (R00529, EC 2.7.7.4). Catalysed by bifunctional enzyme CysN/CysC: SAR116_1532; sulfate adenylyltransferase subunit 2: SAR116_1531.
* Adenylyl sulfate => 3'-Phosphoadenylyl sulfate. ATP + Adenylyl sulfate <=> ADP + 3'-Phosphoadenylyl sulfate (R00509, EC 2.7.1.25). Catalysed by bifunctional enzyme CysN/CysC: SAR116_1532.
* Sulfite => Hydrogen sulfide. Hydrogen sulfide + 3 NADP+ + 3 H2O <=> Sulfite + 3 NADPH + 3 H+ (R00858, EC 1.8.1.2). Catalysed by sulfite reductase (NADPH) hemoprotein beta-component: SAR116_1894.
* Hydrogen sulfide => L-Cysteine. O-Acetyl-L-serine + Hydrogen sulfide <=> L-Cysteine + Acetate (R00897, EC 2.5.1.47). Catalysed by cysteine synthase: SAR116_0446.

The pathway described above: Sulfur cycle - Candidatus Puniceispirillum marinum
KEGG pathway apb01320
Class: Pathway map

Sulfur is one of the six most common chemical elements CHNOPS that constitute living organisms. This map shows a biogeochemical cycle of sulfur compounds and how different microorganisms are responsible for chemical transformations under different environments including atmospheric, hydrospheric and lithospheric environments. Details of chemical reactions and responsible enzymes are shown in map00920 for Sulfur metabolism. Here chemical transformations are represented by KEGG modules, including sulfur reduction from elemental sulfur to hydrogen sulfide by sulfur-reducing bacteria and archaea, sulfide oxidation from hydrogen sulfide to elemental sulfur by sulfur-oxidizing phototrophs, sulfur oxidataion from thiosulfate to sulfate by sulfur-oxidizing chemotrophs, dissimilatory sulfate reduction by sulfate-reducing bacteria and archaea, and assimilatory sulfate reduction by both prokaryotes and eukaryotes excluding animals.

## Modules complete in this genome
* Cysteine biosynthesis, serine => cysteine (M00021)
